Terpenoid backbone biosynthesis in Enterococcus faecalis DENG1
Subsystem of 1287066.3 (emmamglass/PATHGENN), a genome-scale metabolic model of Enterococcus faecalis DENG1. It holds 15 reactions and 14 genes.
The model file names no subsystems; reactions are grouped by the subsystem or pathway that their identifiers have in BiGG, VMH, KEGG or MetaCyc, so a group may be only a fragment of its pathway.
Gene identifiers with a prefix, such as efl:EF62_0432, appear to be sequence matches in KEGG and can belong to other species.

1. 2-C-methyl-D-erythritol 2,4-cyclodiphosphate synthase (rxn28646_c), EC 4.6.1.12
   2-C-methyl-D-erythritol2-4-cyclodiphosphate + CMP -> 2-phospho-4--cytidine5-diphospho-2-C-methyl-D-erythritol  (cytosol)
   Genes: efl:EF62_0432

2. Cdp-Me Kinase (rxn27525_c), EC 2.7.1.148
   4--cytidine5-diphospho-2-C-methyl-D-erythritol + ATP <-> ADP + H+ + 2-phospho-4--cytidine5-diphospho-2-C-methyl-D-erythritol  (cytosol)
   Genes: efa:EF0051

3. Hydroxymethylglutaryl-Coa Reductase (rxn37685_c), EC 1.1.1.88
   Mevalonic acid + 2 NAD + CoA <-> 2 NADH + 2 H+ + HMG-CoA  (cytosol)
   Genes: efn:DENG_01524

4. (E)-4-hydroxy-3-methylbut-2-en-1-yl-diphosphate:oxidized ferredoxin (rxn32619_c), EC 1.17.7.1
   2 H+ + 2-C-methyl-D-erythritol2-4-cyclodiphosphate + 2 Reducedferredoxin <-> H2O + 1-Hydroxy-2-methyl-2-butenyl 4-diphosphate + 2 Oxidizedferredoxin  (cytosol)
   Genes: azz:DEW08_08080

5. (E)-4-hydroxy-3-methylbut-2-en-1-yl diphosphate reductase (rxn26481_c), EC 1.17.1.2
   1-Hydroxy-2-methyl-2-butenyl 4-diphosphate + NADH + H+ -> H2O + NAD + DMAPP  (cytosol)
   Genes: sth:STH1670

6. (2E,6E)-farnesyl diphosphate synthetase (rxn38135_c), EC 2.5.1.1
   DMAPP + Isopentenyldiphosphate -> PPi + H+ + Geranyldiphosphate  (cytosol)
   Genes: efl:EF62_1416

7. (2E,6E)-farnesyl diphosphate synthase (rxn38104_c), EC 2.5.1.10
   Isopentenyldiphosphate + Geranyldiphosphate -> Farnesyldiphosphate + PPi + H+  (cytosol)
   Genes: efl:EF62_1416

8. Trans,Trans-Farnesyl-Diphosphate:Isopentenyl-Diphosphate Farnesyltranstransferase (rxn38099_c), EC 2.5.1.29
   Isopentenyldiphosphate + Farnesyldiphosphate -> Geranylgeranyl diphosphate + PPi + H+  (cytosol)
   Genes: efl:EF62_1416

9. Heppp Synthase (rxn29019_c), EC 2.5.1.30
   4 Isopentenyldiphosphate + Farnesyldiphosphate -> all-trans-Heptaprenyl diphosphate + 4 PPi + 4 H+  (cytosol)
   Genes: efa:EF2057 or efa:EF3259 or sth:STH903 or efl:EF62_0314

10. Isopentenylpyrophosphate Isomerase (rxn19936_c), EC 5.3.3.2
   Isopentenyldiphosphate <-> DMAPP  (cytosol)
   Genes: efi:OG1RF_10628

11. (E)-4-hydroxy-3-methylbut-2-en-1-yl diphosphate reductase (rxn19956_c), EC 1.17.1.2
   NADPH + H+ + 1-Hydroxy-2-methyl-2-butenyl 4-diphosphate -> H2O + NADP + Isopentenyldiphosphate  (cytosol)
   Genes: sth:STH1670

12. Di-Trans,Poly-Cis-Decaprenyl-Diphosphate:Isopentenyl-Diphosphate (rxn32376_c), EC 2.5.1.31
   trans,trans,cis-Geranylgeranyl diphosphate + 7 Isopentenyldiphosphate -> 7 PPi + 7 H+ + Bactoprenyl diphosphate  (cytosol)
   Genes: efl:EF62_2704

13. ATP:(R)-mevalonate 5-phosphotransferase (rxn01607_c), EC 2.7.1.36
   ATP + Mevalonic acid <-> 5-phosphomevalonate + ADP + H+  (cytosol)

14. Atp:(R)-5-Phosphomevalonate Phosphotransferase (rxn20592_c), EC 2.7.4.2
   5-phosphomevalonate + ATP + H+ <-> 5-diphosphomevalonate + ADP  (cytosol)
   Genes: efa:EF0902

15. Atp:(R)-5-Diphosphomevalonate Carboxy-Lyase (Adding Atp; Isopentenyl-Diphosphate-Forming) (rxn00829_c), EC 4.1.1.33
   5-diphosphomevalonate + ATP -> Isopentenyldiphosphate + ADP + Phosphate + CO2  (cytosol)
   Genes: efi:OG1RF_10630